pyrimidine deoxyribonucleosides degradation in an organism or community that the file does not name
Subsystem of GCA_006742065.1 (dienerlab/2026_strain_course), a genome-scale metabolic model of an organism or community that the file does not name. It holds 13 reactions and 6 genes.

- Phosphate + Thymidine ⇌ Thymine + deoxyribose-1-phosphate in the cytosol. thymidine:phosphate deoxy-alpha-D-ribosyltransferase (EC 2.4.2.2, 2.4.2.4), encoded by AP019716_1_758. KEGG R01570; MetaNetX MNXR104887.
- Phosphate + Deoxyguanosine ⇌ Guanine + deoxyribose-1-phosphate in the cytosol. Deoxyguanosine:orthophosphate ribosyltransferase (EC 2.4.2.2, 2.4.2.4), encoded by AP019716_1_2492 or AP019716_1_758 or AP019716_1_799 or AP019716_1_907 or AP019716_1_914. KEGG R01969; MetaNetX MNXR103346.
- Phosphate + Deoxyuridine ⇌ Uracil + deoxyribose-1-phosphate in the cytosol. deoxyuridine:orthophosphate 2-deoxy-D-ribosyltransferase (EC 2.4.2.2, 2.4.2.4), encoded by AP019716_1_2492 or AP019716_1_758 or AP019716_1_799 or AP019716_1_907 or AP019716_1_914. KEGG R02484; MetaNetX MNXR97818.
- Phosphate + Uridine ⇌ Uracil + Ribose 1-phosphate in the cytosol. Uridine:phosphate alpha-D-ribosyltransferase (EC 2.4.2.2, 2.4.2.4), encoded by AP019716_1_758 or AP019716_1_901. KEGG R01876; MetaNetX MNXR103377.
- Phosphate + Cytidine ⇌ Ribose 1-phosphate + Cytosine in the cytosol. Cytidine:orthophosphate alpha-D-ribosyltransferase (EC 2.4.2.2, 2.4.2.4), encoded by AP019716_1_758 or AP019716_1_901. KEGG R02296; MetaNetX MNXR103376.
- Ribose 1-phosphate + 5-FU ⇌ Phosphate + 5-Fluorouridine in the cytosol. 5-fluorouridine:phosphate alpha-D-ribosyltransferase (EC 2.4.2.3, 2.4.2.2), encoded by AP019716_1_758 or AP019716_1_901. KEGG R08229; MetaNetX MNXR111790.
- Phosphate + Deoxyinosine ⇌ HYXN + deoxyribose-1-phosphate in the cytosol. Deoxyinosine:orthophosphate ribosyltransferase (EC 2.4.2.2, 2.4.2.4), encoded by AP019716_1_2492 or AP019716_1_758 or AP019716_1_799 or AP019716_1_907 or AP019716_1_914. KEGG R02748; MetaNetX MNXR103348.
- deoxyribose-1-phosphate + 5-FU ⇌ Phosphate + Floxuridine in the cytosol. 5-fluorodeoxyuridine:phosphate deoxy-alpha-D-ribosyltransferase (EC 2.4.2.2, 2.4.2.4), encoded by AP019716_1_758. KEGG R08230; MetaNetX MNXR111791.
- H2O + H+ + Cytidine → NH3 + Uridine in the cytosol. Cytidine aminohydrolase (EC 3.5.4.5), no gene assigned. KEGG R01878; MetaNetX MNXR97039.
- Phosphate + N-D-Ribosylpyrimidine → H+ + Ribose 1-phosphate + Pyrimidine in the cytosol. Pyrimidine-nucleoside:orthophosphate alpha-D-ribosyltransferase (EC 2.4.2.2, 2.4.2.4), encoded by AP019716_1_758 or AP019716_1_901. KEGG R02298; MetaNetX MNXR107431.
- H2O + H+ + Deoxycytidine → NH3 + Deoxyuridine in the cytosol. Deoxycytidine aminohydrolase (EC 3.5.4.5), no gene assigned. KEGG R02485; MetaNetX MNXR97207.
- H2O + H+ + 5'-Deoxy-5-fluorocytidine → NH3 + Doxifluridine in the cytosol. 5'-deoxy-5-fluorocytidine aminohydrolase (EC 3.5.4.5), no gene assigned. KEGG R08221; MetaNetX MNXR111785.
- Phosphate + Doxifluridine ⇌ 5-FU + 5-Deoxyribose-1-phosphate in the cytosol. 5'-deoxy-5-fluorouridine:phosphate deoxy-alpha-D-ribosyltransferase (EC 2.4.2.2, 2.4.2.4), encoded by AP019716_1_758. KEGG R08222; MetaNetX MNXR111786.

Genes: AP019716_1_758, AP019716_1_901, AP019716_1_2492, AP019716_1_799, AP019716_1_907, AP019716_1_914